AGORA2 Plesiomonas shigelloides 302 73: Unassigned
Organism: Plesiomonas shigelloides 302 73
5 reactions and 4 genes.
Reactions are grouped by the subsystem they have in other AGORA2 strains.

- ATP + H+ + Propionate -> Propinol adenylate + Diphosphate in the cytoplasm. Propanoate:CoA ligase (AMP-forming) irreversible, encoded by g.31988.CDS.3217.
- Propinol adenylate + CoA <-> AMP + H+ + Propanoyl-CoA in the cytoplasm. Propinol Adenylate:Coa Ligase (AMP-Forming) Ec:6.2.1.17 Ec:6.2.1.1, encoded by g.31988.CDS.3217. MetaNetX MNXR5630.
- ATP + D-glycerate -> 3-Phospho-D-glycerate + ADP + H+ in the cytoplasm. ATP:(R)-Glycerate 3-Phosphotransferase Ec:2.7.1.31, encoded by g.31988.CDS.990 or g.31988.CDS.2700. MetaNetX MNXR2756.
- Isocitrate + NADP+ <-> oxalatosuccinate(3-) + H+ + NADPH in the cytoplasm. Isocitrate:NADP+ Oxidoreductase (Decarboxylating) Ec:1.1.1.42, encoded by g.31988.CDS.2325. KEGG R01899; MetaNetX MNXR105340.
- oxalatosuccinate(3-) + H+ -> 2-Oxoglutarate + CO2 in the cytoplasm. Oxalosuccinate:NADP+ Oxidoreductase (Decarboxylating) Ec:1.1.1.42, encoded by g.31988.CDS.2325. KEGG R00268; MetaNetX MNXR105305.